One subsystem of iMM904SL (BioSystemsUM/MEWpy), a genome-scale metabolic model of Saccharomyces cerevisiae S288C: 6 reactions and 9 genes.
The model file names no subsystems; reactions are grouped by the subsystem or pathway that their identifiers have in BiGG, VMH, KEGG or MetaCyc, so a group may be only a fragment of its pathway.

1. Sulfate adenylyltransferase  ADP, EC 2.7.7.5
   ADP + Sulfate + H <=> Adenosine 5 phosphosulfate + Phosphate  (cytoplasm)
   Genes: APA1 [YCL050C]

2. Adenylyl-sulfate kinase, EC 2.7.1.25
   Adenosine 5 phosphosulfate + ATP => 3 Phosphoadenylyl sulfate + ADP + H  (cytoplasm)
   Genes: MET14 [YKL001C]

3. Phosphoadenylyl-sulfate reductase (thioredoxin), EC 1.8.4.8
   3 Phosphoadenylyl sulfate + Reduced thioredoxin => Oxidized thioredoxin + Adenosine 3 5 bisphosphate + Sulfite + 2 H  (cytoplasm)
   Genes: (MET16 [YPR167C] and TRX1 [YLR043C]) or (MET16 [YPR167C] and TRX2 [YGR209C])

4. 3',5'-bisphosphate nucleotidase, EC 3.1.3.7
   H2O + Adenosine 3 5 bisphosphate => AMP + Phosphate  (cytoplasm)
   Genes: MET22 [YOL064C]

5. Sulfite reductase (NADPH2), EC 1.8.2.2
   3 Nicotinamide adenine dinucleotide phosphate reduced + Sulfite + 5 H <=> 3 H2O + 3 NADP+ + Hydrogen sulfide  (cytoplasm)
   Genes: MET10 [YFR030W] or MET5 [YJR137C]

6. Cysteine synthase, EC 2.5.1.47, 2.5.1.65
   O Acetyl L serine + Hydrogen sulfide => L Cysteine + Acetate + H  (cytoplasm)
   Genes: MCY1 [YGR012W]

Genes: MET16, TRX1, TRX2, MET14, MET22, MCY1, MET10, MET5, APA1

Subsystem: Cysteine Metabolism